(Kdo)2-lipid A biosynthesis (P. putida) in an organism or community that the file does not name
Subsystem of bin_019 (David-Lee86/min-com-choc), a genome-scale metabolic model of an organism or community that the file does not name. It holds 5 reactions and 3 genes.

- a dodecanoyl-[acp] + α-Kdo-(2->4)-α-Kdo-(2->6)-lipid IVA (P. putida) → α-Kdo-(2->4)-α-Kdo-(2->6)-(lauroyl)-lipid IVA (P. putida) + a soluble [acyl-carrier protein] in the cytosol. RXN-20792, encoded by (bin_019_contig20_253249_253932_+) or (bin_019_contig31_214509_215429_+) or (bin_019_contig20_253926_254171_+).
- a dodecanoyl-[acp] + α-Kdo-(2->4)-α-Kdo-(2->6)-(lauroyl)-lipid IVA (P. putida) → α-Kdo-(2->4)-α-Kdo-(2->6)-lipid A form C (P. putida) + a soluble [acyl-carrier protein] in the cytosol. RXN-20793, no gene assigned.
- α-Kdo-(2->4)-α-Kdo-(2->6)-lipid A form C (P. putida) + H2O → α-Kdo-(2->4)-α-Kdo-(2->6)-lipid A form D (P. putida) + (3R)-3-hydroxydecanoate + H+ in the cytosol. RXN-20794, no gene assigned.
- α-Kdo-(2->4)-α-Kdo-(2->6)-lipid A form C (P. putida) + 2-oxoglutarate + dioxygen → α-Kdo-(2->4)-α-Kdo-(2->6)-lipid A form A (P. putida) + succinate + CO2 in the cytosol. LpxO, no gene assigned.
- α-Kdo-(2->4)-α-Kdo-(2->6)-lipid A form A (P. putida) + H2O → α-Kdo-(2->4)-α-Kdo-(2->6)-lipid A form B (P. putida) + (3R)-3-hydroxydecanoate + H+ in the cytosol. RXN-20796, no gene assigned.

Genes: bin_019_contig20_253249_253932_+, bin_019_contig31_214509_215429_+, bin_019_contig20_253926_254171_+